miBC2022_Adlercreutzia_aquisgranensis_DSM108611-draft (thh32/MiMiC2): mitochondrial NADPH production (yeast)
Organism: an organism or community that the file does not name
26 reactions and 2 genes.

- ATP + NADH → H+ + ADP + NADPH in the cytosol. ATP:NADH 2'-phosphotransferase (EC 2.7.1.86, 2.7.1.96), encoded by NODE_10_length_132925_cov_366.674018_88587_87676.
- H2O + NADP + 2,5-Dioxopentanoate ⇌ 2 H+ + 2-Oxoglutarate + NADPH in the cytosol. 2,5-dioxopentanoate:NADP+ 5-oxidoreductase (EC 1.2.1.3, 1.1.1.70), encoded by NODE_3_length_224018_cov_390.624977_140438_139119.
- H2O + NAD + Acetaldehyde → 2 H+ + NADH + Acetate in the cytosol. Acetaldehyde:NAD+ oxidoreductase (EC 1.2.1.3, 1.1.1.70), encoded by NODE_3_length_224018_cov_390.624977_140438_139119.
- 2 H+ + NADH + beta-Alanine ⇌ H2O + NAD + 3-Aminopropanal in the cytosol. 3-aminopropanal:NAD+ oxidoreductase (EC 1.2.1.3, 1.1.1.70), encoded by NODE_3_length_224018_cov_390.624977_140438_139119.
- H2O + NAD + D-Glyceraldehyde → 2 H+ + NADH + Glycerate in the cytosol. D-Glyceraldehyde:NAD+ oxidoreductase (EC 1.2.1.3, 1.1.1.70), encoded by NODE_3_length_224018_cov_390.624977_140438_139119.
- H2O + NADP + 4-Aminobutanal → 2 H+ + NADPH + GABA in the cytosol. 4-Aminobutyraldehyde:NAD+ oxidoreductase (EC 1.2.1.3, 1.1.1.70), encoded by NODE_3_length_224018_cov_390.624977_140438_139119.
- H2O + NAD + 4-Aminobutanal → 2 H+ + NADH + GABA in the cytosol. 4-aminobutanal:NAD+ 1-oxidoreductase (EC 1.2.1.3, 1.1.1.70), encoded by NODE_3_length_224018_cov_390.624977_140438_139119.
- H2O + NAD + Indoleacetaldehyde ⇌ 2 H+ + NADH + Indoleacetate in the cytosol. Indole-3-acetaldehyde:NAD+ oxidoreductase (EC 1.2.1.3, 1.1.1.70), encoded by NODE_3_length_224018_cov_390.624977_140438_139119.
- H2O + NAD + 2-Propyn-1-al ⇌ 2 H+ + NADH + Propynoate in the cytosol. 2-Propyn-1-al:NAD+ oxidoreductase (EC 1.2.1.3, 1.1.1.70), encoded by NODE_3_length_224018_cov_390.624977_140438_139119.
- 2 H2O + NAD + Glucurone → 3 H+ + NADH + D-Glucarate in the cytosol. D-Glucuronolactone:NAD+ oxidoreductase (EC 1.2.1.3, 1.1.1.70), encoded by NODE_3_length_224018_cov_390.624977_140438_139119.
- H2O + NAD + 4-Trimethylammoniobutanal ⇌ 2 H+ + NADH + gamma-butyrobetaine in the cytosol. 4-Trimethylammoniobutanal:NAD+ 1-oxidoreductase (EC 1.2.1.3, 1.1.1.70), encoded by NODE_3_length_224018_cov_390.624977_140438_139119.
- H2O + NAD + Protocatechuatealdehyde ⇌ 2 H+ + NADH + Homoprotocatechuate in the cytosol. 3,4-Dihydroxyphenylacetaldehyde:NAD+ oxidoreductase (EC 1.2.1.3, 1.1.1.70), encoded by NODE_3_length_224018_cov_390.624977_140438_139119.
- H2O + NAD + 3-Oxo-2-methylpropanoate ⇌ 2 H+ + NADH + Methylmalonate in the cytosol. (S)-Methylmalonate semialdehyde:NAD+ oxidoreductase (EC 1.2.1.3, 1.1.1.70), encoded by NODE_3_length_224018_cov_390.624977_140438_139119.
- H2O + NAD + Imidazole acetaldehyde ⇌ 2 H+ + NADH + 4-Imidazoleacetate in the cytosol. Imidazole acetaldehyde:NAD+ oxidoreductase (EC 1.2.1.3, 1.1.1.70), encoded by NODE_3_length_224018_cov_390.624977_140438_139119.
- H2O + NAD + 3alpha,7alpha-Dihydroxy-5beta-cholestan-26-al ⇌ 2 H+ + NADH + 3alpha,7alpha-Dihydroxy-5beta-cholestanate in the cytosol. 3alpha,7alpha-Dihydroxy-5beta-cholestan-26-al:NAD+ oxidoreductase (EC 1.2.1.3, 1.1.1.70), encoded by NODE_3_length_224018_cov_390.624977_140438_139119.
- H2O + NAD + 3,4-Dihydroxymandelaldehyde ⇌ 2 H+ + NADH + Dihydroxymandelic acid in the cytosol. 3,4-Dihydroxymandelaldehyde:NAD+ oxidoreductase (EC 1.2.1.3, 1.1.1.70), encoded by NODE_3_length_224018_cov_390.624977_140438_139119.
- H2O + NAD + 3-Methoxy-4-hydroxyphenylglycolaldehyde ⇌ 2 H+ + NADH + Vanillylmandelic acid in the cytosol. 3-Methoxy-4-hydroxyphenylglycolaldehyde:NAD+ oxidoreductase (EC 1.2.1.3, 1.1.1.70), encoded by NODE_3_length_224018_cov_390.624977_140438_139119.
- H2O + NAD + 5-Hydroxyindoleacetaldehyde ⇌ 2 H+ + NADH + 5-Hydroxyindoleacetate in the cytosol. 5-Hydroxyindoleacetaldehyde:NAD+ oxidoreductase (EC 1.2.1.3, 1.1.1.70), encoded by NODE_3_length_224018_cov_390.624977_140438_139119.
- H2O + NAD + N4-Acetylaminobutanal ⇌ 2 H+ + NADH + 4-Acetamidobutanoate in the cytosol. N4-Acetylaminobutanal:NAD+ oxidoreductase (EC 1.2.1.3, 1.1.1.70), encoded by NODE_3_length_224018_cov_390.624977_140438_139119.
- H2O + NAD + 2-Chloroethanal ⇌ 2 H+ + NADH + Chloroacetic acid in the cytosol. Chloroacetaldehyde:NAD+ oxidoreductase (EC 1.2.1.3, 1.1.1.70), encoded by NODE_3_length_224018_cov_390.624977_140438_139119.
- H2O + NAD + Perillaldehyde ⇌ 2 H+ + NADH + Perillic acid in the cytosol. Aldehyde:NAD+ oxidoreductase (EC 1.2.1.3, 1.1.1.70), encoded by NODE_3_length_224018_cov_390.624977_140438_139119.
- H2O + NAD + octanal ⇌ 2 H+ + NADH + octanoate in the cytosol. 1-octanal dehydrogenase (NAD+) (EC 1.2.1.3, 1.1.1.70), encoded by NODE_3_length_224018_cov_390.624977_140438_139119.
- H2O + NAD + 1-Octanal ⇌ 2 H+ + NADH + octanoate in the cytosol. fatty aldehyde dehydrogenase (EC 1.2.1.3, 1.1.1.70), encoded by NODE_3_length_224018_cov_390.624977_140438_139119.
- H2O + NADP + Acetaldehyde → 2 H+ + NADPH + Acetate in the cytosol. aldehyde dehydrogenase, putative / antiquitin, putative (EC 1.2.1.3, 1.1.1.70), encoded by NODE_3_length_224018_cov_390.624977_140438_139119.
- H2O + NAD + 3-Butyn-1-al ⇌ 2 H+ + NADH + 3-Butynoate in the cytosol. 3-Butyn-1-al:NAD+ oxidoreductase (EC 1.2.1.3, 1.1.1.70), encoded by NODE_3_length_224018_cov_390.624977_140438_139119.
- H2O + NAD + 2-Oxopropanal → Pyruvate + 2 H+ + NADH in the cytosol. ALDEHYDE DEHYDROGENASE (EC 1.2.1.3, 1.1.1.70), encoded by NODE_3_length_224018_cov_390.624977_140438_139119.